Fatty acid degradation in Methylocella silvestris (strain BL2 / DSM 15510 / NCIMB 13906)
Subsystem of Path2Models BMID000000141260, a genome-scale metabolic model of Methylocella silvestris (strain BL2 / DSM 15510 / NCIMB 13906). It holds 27 reactions and 18 genes.
The model assigns no subsystems; reactions are grouped by the KEGG pathway of their KEGG reaction, so a group may be only a fragment of its pathway. Arrows are two-way because the pipeline did not curate directions.

- H2O + crotonoyl-CoA(4-) <-> (S)-3-hydroxybutanoyl-CoA(4-) in the intracellular. (S)-3-Hydroxybutanoyl-CoA hydro-lyase (EC 4.2.1.-, 4.2.1.116, 4.2.1.17, 4.2.1.55), encoded by Msil_0903 or Msil_1395 or MetaCyc_GCND_924_MONOMER. KEGG R03026.
- H(+) + NADH(2-) + acetoacetyl-CoA(4-) <-> (S)-3-hydroxybutanoyl-CoA(4-) + NAD(+) in the intracellular. (S)-3-Hydroxybutanoyl-CoA:NAD+ oxidoreductase (EC 1.1.1.157, 1.1.1.211, 1.1.1.35), encoded by Msil_1395 or Msil_1742 or Msil_1012. KEGG R01975.
- (R)-3-hydroxybutanoyl-CoA(4-) <-> (S)-3-hydroxybutanoyl-CoA(4-) in the intracellular. (S)-3-Hydroxybutanoyl-CoA 3-epimerase (EC 5.1.2.3), encoded by Msil_1395. KEGG R03276.
- H(+) + NADH(2-) + 3-oxohexanoyl-CoA <-> (S)-3-hydroxyhexanoyl-CoA + NAD(+) in the intracellular. (S)-hydroxyhexanoyl-CoA:NAD+ oxidoreductase (EC 1.1.1.211, 1.1.1.35), encoded by Msil_1395 or Msil_1742. KEGG R04748.
- H2O + trans-hex-2-enoyl-CoA <-> (S)-3-hydroxyhexanoyl-CoA in the intracellular. (S)-Hydroxyhexanoyl-CoA hydro-lyase (EC 4.2.1.-, 4.2.1.17, 4.2.1.74), encoded by Msil_0903 or Msil_1395. KEGG R04749.
- H(+) + NADH(2-) + 3-oxooctanoyl-CoA <-> (S)-3-hydroxyoctanoyl-CoA + NAD(+) in the intracellular. (S)-hydroxyoctanoyl-CoA:NAD+ oxidoreductase (EC 1.1.1.211, 1.1.1.35), encoded by Msil_1395 or Msil_1742. KEGG R04745.
- H2O + trans-oct-2-enoyl-CoA <-> (S)-3-hydroxyoctanoyl-CoA in the intracellular. (S)-Hydroxyoctanoyl-CoA hydro-lyase (EC 4.2.1.17, 4.2.1.74), encoded by Msil_0903 or Msil_1395. KEGG R04746.
- H(+) + NADH(2-) + 3-oxodecanoyl-CoA <-> (S)-3-hydroxydecanoyl-CoA + NAD(+) in the intracellular. (S)-hydroxydecanoyl-CoA:NAD+ oxidoreductase (EC 1.1.1.211, 1.1.1.35), encoded by Msil_1395 or Msil_1742. KEGG R04743.
- H2O + trans-dec-2-enoyl-CoA <-> (S)-3-hydroxydecanoyl-CoA in the intracellular. (S)-Hydroxydecanoyl-CoA hydro-lyase (EC 4.2.1.17, 4.2.1.74), encoded by Msil_0903 or Msil_1395 or MetaCyc_GCND_924_MONOMER. KEGG R04744.
- H(+) + NADH(2-) + 3-oxolauroyl-CoA <-> (S)-3-hydroxylauroyl-CoA + NAD(+) in the intracellular. (S)-3-hydroxydodecanoyl-CoA:NAD+ oxidoreductase (EC 1.1.1.211, 1.1.1.35), encoded by Msil_1395 or Msil_1742. KEGG R04741.
- H2O + trans-dodec-2-enoyl-CoA(4-) <-> (S)-3-hydroxylauroyl-CoA in the intracellular. (S)-3-Hydroxydodecanoyl-CoA hydro-lyase (EC 4.2.1.17, 4.2.1.74), encoded by Msil_0903 or Msil_1395. KEGG R04170.
- H(+) + NADH(2-) + aldehyde <-> NAD(+) + a primary alcohol in the intracellular. primary_alcohol:NAD+ oxidoreductase (EC 1.1.1.1, 1.1.1.71), encoded by Msil_1821 or Msil_2439 or MetaCyc_GCND_2483_MONOMER. KEGG R00623, R07326.
- H(+) + NADH(2-) + 3-oxotetradecanoyl-CoA <-> (S)-3-hydroxytetradecanoyl-CoA + NAD(+) in the intracellular. (S)-3-Hydroxytetradecanoyl-CoA:NAD+ oxidoreductase (EC 1.1.1.211, 1.1.1.35), encoded by Msil_1395 or Msil_1742. KEGG R04739.
- H2O + trans-tetradec-2-enoyl-CoA <-> (S)-3-hydroxytetradecanoyl-CoA in the intracellular. (S)-3-Hydroxytetradecanoyl-CoA hydro-lyase (EC 4.2.1.17, 4.2.1.74), encoded by Msil_0903 or Msil_1395. KEGG R04740.
- H2O + aldehyde + NAD(+) <-> 2 H(+) + NADH(2-) + fatty acid anion in the intracellular. Aldehyde:NAD+ oxidoreductase (EC 1.2.1.3, 1.2.1.5), encoded by Msil_2342 or MetaCyc_GCND_1735_MONOMER or MetaCyc_GCND_2386_MONOMER or MetaCyc_GCND_3484_MONOMER or MetaCyc_GCND_3936_MONOMER. KEGG R00538, R00631.
- H(+) + NADH(2-) + 3-oxopalmitoyl-CoA(4-) <-> NAD(+) + (S)-3-hydroxypalmitoyl-CoA in the intracellular. (S)-3-Hydroxyhexadecanoyl-CoA:NAD+ oxidoreductase (EC 1.1.1.211, 1.1.1.35), encoded by Msil_1395 or Msil_1742. KEGG R04737.
- H2O + (E)-hexadec-2-enoyl-CoA <-> (S)-3-hydroxypalmitoyl-CoA in the intracellular. (S)-3-Hydroxyhexadecanoyl-CoA hydro-lyase (EC 4.2.1.17, 4.2.1.74), encoded by Msil_0903 or Msil_1395. KEGG R04738.
- H(+) + 2 a reduced rubredoxin + NAD(+) <-> NADH(2-) + 2 an oxidized rubredoxin in the intracellular. rubredoxin:NAD+ oxidoreductase (EC 1.18.1.1, 1.18.1.3, 1.18.1.4), encoded by Msil_0457 or Msil_1470. KEGG R02000.
- trans,cis-Lauro-2,6-dienoyl-CoA <-> cis,cis-3,6-Dodecadienoyl-CoA in the intracellular. cis,cis-3,6-Dodecadienoyl-CoA delta3-cis-delta2-trans-isomerase (EC 5.3.3.8), encoded by Msil_1395. KEGG R04756.
- CoA + 3-oxohexanoyl-CoA <-> acetyl-CoA(4-) + butanoyl-CoA in the intracellular. butanoyl-CoA:acetyl-CoA C-butanoyltransferase (EC 2.3.1.155, 2.3.1.16, 2.3.1.9), encoded by Msil_2996 or Msil_1743. KEGG R01177.
- CoA + 3-oxooctanoyl-CoA <-> acetyl-CoA(4-) + hexanoyl-CoA in the intracellular. Hexanoyl-CoA:acetyl-CoA C-acyltransferase (EC 2.3.1.155, 2.3.1.16, 2.3.1.9), encoded by Msil_1743. KEGG R04747.
- CoA + 3-oxodecanoyl-CoA <-> acetyl-CoA(4-) + octanoyl-CoA(4-) in the intracellular. Octanoyl-CoA:acetyl-CoA C-acyltransferase (EC 2.3.1.155, 2.3.1.16, 2.3.1.9), encoded by Msil_1743. KEGG R03778.
- CoA + 3-oxolauroyl-CoA <-> acetyl-CoA(4-) + decanoyl-CoA in the intracellular. Decanoyl-CoA:acetyl-CoA C-acyltransferase (EC 2.3.1.155, 2.3.1.16, 2.3.1.9), encoded by Msil_1743. KEGG R04742.
- CoA + 3-oxotetradecanoyl-CoA <-> acetyl-CoA(4-) + lauroyl-CoA(4-) in the intracellular. Lauroyl-CoA:acetyl-CoA C-acyltransferase (EC 2.3.1.155, 2.3.1.16, 2.3.1.9), encoded by Msil_1743. KEGG R03858.
- CoA + 3-oxopalmitoyl-CoA(4-) <-> acetyl-CoA(4-) + myristoyl-CoA(4-) in the intracellular. myristoyl-CoA:acetylCoA C-myristoyltransferase (EC 2.3.1.155, 2.3.1.16, 2.3.1.9), encoded by Msil_1743. KEGG R03991.
- CoA + acetoacetyl-CoA(4-) <-> 2 acetyl-CoA(4-) in the intracellular. Acetyl-CoA:acetyl-CoA C-acetyltransferase (EC 2.3.1.16, 2.3.1.9), encoded by Msil_2996. KEGG R00238.
- diphosphate(3-) + AMP + palmitoyl-CoA <-> palmitate + CoA + ATP in the intracellular. Palmitate:CoA ligase (AMP-forming) (EC 6.2.1.12, 6.2.1.3), encoded by Msil_0307. KEGG R01280.